Lipoic acid metabolism in Clostridium botulinum Ba4 str. 657
Subsystem of 515621.3 (emmamglass/PATHGENN), a genome-scale metabolic model of Clostridium botulinum Ba4 str. 657. It holds 3 reactions and 3 genes.
The model file names no subsystems; reactions are grouped by the subsystem or pathway that their identifiers have in BiGG, VMH, KEGG or MetaCyc, so a group may be only a fragment of its pathway.
The model names genes by KEGG entries, such as cbi:CLJ_B1744. These are probably homologs, not this organism's own genes.

1. ATP:lipoate adenylyltransferase, EC 2.7.7.63
   ATP + (R)-Lipoic acid -> PPi + Lipoyl-AMP  (cytosol)
   Genes: cbi:CLJ_B1744 or cbi:CLJ_B0773

2. rxn07585, EC 2.7.7.63
   Lipoyl-AMP + Apoprotein <-> Protein N6-(lipoyl)lysine + AMP + 2 H+  (cytosol)
   Genes: cbi:CLJ_B1744 or cbi:CLJ_B0773

3. octanoyl-[acp]:protein N6-octanoyltransferase, EC 2.3.1.181
   Apoprotein + Octanoyl-ACP <-> Protein N6-(octanoyl)lysine + H+ + ACP  (cytosol)
   Genes: bdo:EL88_08185